One subsystem of 281310.6 (emmamglass/PATHGENN), a genome-scale metabolic model of Haemophilus influenzae 86-028NP: 10 reactions and 10 genes.
The model file names no subsystems; reactions are grouped by the subsystem or pathway that their identifiers have in BiGG, VMH, KEGG or MetaCyc, so a group may be only a fragment of its pathway.
The model names genes by KEGG entries, such as hin:HI0468. These are probably homologs, not this organism's own genes.

1. Phosphoribosyladenosine Triphosphate:Pyrophosphate Phosphoribosyltransferase, EC 2.4.2.17
   ATP + PRPP → PPi + H+ + Phosphoribosyl-ATP  (cytosol)
   Genes: hin:HI0468

2. Phosphoribosyl-Atp Pyrophosphatase, EC 3.6.1.31
   Phosphoribosyl-ATP + H2O → Phosphoribosyl-AMP + PPi + 2 H+  (cytosol)
   Genes: hin:HI0475 or vff:VITFI_CDS0187

3. 1-(5-phospho-D-ribosyl)-AMP 1,6-hydrolase, EC 3.5.4.19
   H2O + Phosphoribosyl-AMP ⇌ phosphoribosylformiminoaicar-phosphate  (cytosol)
   Genes: hin:HI0475 or vff:VITFI_CDS0187

4. 1-(5-Phosphoribosyl)-5-[(5-Phosphoribosylamino)Methylideneamino]Imidazole-4-Carboxamide Ketol-Isomerase, EC 5.3.1.16
   phosphoribosylformiminoaicar-phosphate ⇌ phosphoribulosylformimino-AICAR-phosphate  (cytosol)
   Genes: hin:HI0473

5. GLUTAMIDOTRANS-RXN, EC 2.4.2.-, 4.1.3.-, 4.3.2.10
   phosphoribulosylformimino-AICAR-phosphate + L-Glutamine → D-erythro-imidazol-glycerol-phosphate + AICAR + L-Glutamate + H+  (cytosol)
   Genes: hit:NTHI0603 or hin:HI0474

6. 5-Amino-2-oxopentanoate:2-oxoglutarate aminotransferase, EC 2.6.1.9
   L-Glutamate + imidazole acetol-phosphate ⇌ 2-Oxoglutarate + L-histidinol-phosphate  (cytosol)
   Genes: hit:NTHI0601 or hit:NTHI1334

7. HISTIDPHOS-RXN, EC 3.1.3.15
   L-histidinol-phosphate + H2O → Phosphate + L-Histidinol  (cytosol)
   Genes: hit:NTHI0602

8. Histidinol dehydrogenase, EC 1.1.1.23
   L-Histidinol + NAD ⇌ NADH + H+ + L-Histidinal  (cytosol)
   Genes: hit:NTHI0600

9. Histidinal dehydrogenase, EC 1.1.1.23
   L-Histidinal + H2O + NAD ⇌ L-Histidine + NADH + 2 H+  (cytosol)
   Genes: hit:NTHI0600

10. D-erythro-1-(Imidazol-4-yl)glycerol 3-phosphate hydro-lyase, EC 4.2.1.19
   D-erythro-imidazol-glycerol-phosphate → imidazole acetol-phosphate + H2O  (cytosol)
   Genes: hit:NTHI0602

Subsystem: Histidine metabolism